Pathway: Fatty acid metabolism - Ensifer adhaerens OV14
KEGG pathway ead01212
Organism: Ensifer adhaerens OV14 (Prokaryotes > Bacteria > Alphaproteobacteria > Ensifer)
Derived from the reference map by orthology, which does not show that the pathway is active here.
Class: Pathway map

Fatty acid biosynthesis, elongation (module M00083, complete in this genome):
Step 1: Acetyl-[acyl-carrier protein] + Malonyl-[acyl-carrier protein] => Acetoacetyl-[acp]. Acetyl-[acyl-carrier protein] + Malonyl-[acyl-carrier protein] <=> Acetoacetyl-[acp] + CO2 + Acyl-carrier protein (R04355, EC 2.3.1.179, 2.3.1.41). Catalysed by 3-oxoacyl-[acyl-carrier-protein] synthase I: fabB (OV14_1101); 3-oxoacyl-[acyl-carrier-protein] synthase II: OV14_2165, fabF2 (OV14_3172), OV14_3173, OV14_b0984.
Step 2: Acetoacetyl-[acp] => (3R)-3-Hydroxybutanoyl-[acyl-carrier protein]. (3R)-3-Hydroxybutanoyl-[acyl-carrier protein] + NADP+ <=> Acetoacetyl-[acp] + NADPH + H+ (R04533, EC 1.1.1.100). Catalysed by 3-oxoacyl-[acyl-carrier protein] reductase: OV14_0567, OV14_1271, OV14_1674, OV14_2163, OV14_3728, OV14_a1569, OV14_a1570, fabG2 (OV14_a1785), OV14_a1847, fabG2 (OV14_b0038), OV14_b0047, OV14_b0578, idnO (OV14_b1192).
Step 3: (3R)-3-Hydroxybutanoyl-[acyl-carrier protein] => But-2-enoyl-[acyl-carrier protein]. (3R)-3-Hydroxybutanoyl-[acyl-carrier protein] <=> But-2-enoyl-[acyl-carrier protein] + H2O (R04428, EC 4.2.1.59). Catalysed by 3-hydroxyacyl-[acyl-carrier protein] dehydratase / trans-2-decenoyl-[acyl-carrier protein] isomerase: fabA (OV14_1102); 3-hydroxyacyl-[acyl-carrier-protein] dehydratase: fabZ (OV14_2585), OV14_3174, fabZ (OV14_a0244).
Step 4: But-2-enoyl-[acyl-carrier protein] => Butyryl-[acp]. Butyryl-[acp] + NAD+ <=> But-2-enoyl-[acyl-carrier protein] + NADH + H+ (R04429, EC 1.3.1.9). Catalysed by enoyl-[acyl-carrier protein] reductase I: fabI2 (OV14_1100), fabI3 (OV14_1835), fabI1 (OV14_b0392). Alternatively: Butyryl-[acp] + NADP+ <=> But-2-enoyl-[acyl-carrier protein] + NADPH + H+ (R04430, EC 1.3.1.10). Catalysed by enoyl-[acyl-carrier protein] reductase I: fabI2, fabI3, fabI1.
Step 5: Butyryl-[acp] + Malonyl-[acyl-carrier protein] => 3-Oxohexanoyl-[acp]. Butyryl-[acp] + Malonyl-[acyl-carrier protein] <=> 3-Oxohexanoyl-[acp] + CO2 + Acyl-carrier protein (R04952, EC 2.3.1.179, 2.3.1.41). Catalysed by 3-oxoacyl-[acyl-carrier-protein] synthase I: fabB; 3-oxoacyl-[acyl-carrier-protein] synthase II: OV14_2165, fabF2, OV14_3173, OV14_b0984.
Step 6: 3-Oxohexanoyl-[acp] => (3R)-3-Hydroxyhexanoyl-[acyl-carrier protein]. (3R)-3-Hydroxyhexanoyl-[acyl-carrier protein] + NADP+ <=> 3-Oxohexanoyl-[acp] + NADPH + H+ (R04953, EC 1.1.1.100). Catalysed by 3-oxoacyl-[acyl-carrier protein] reductase: OV14_0567, OV14_1271, OV14_1674, OV14_2163, OV14_3728, OV14_a1569, OV14_a1570, fabG2, OV14_a1847, OV14_b0047, OV14_b0578, idnO.
Step 7: (3R)-3-Hydroxyhexanoyl-[acyl-carrier protein] => trans-Hex-2-enoyl-[acp]. (3R)-3-Hydroxyhexanoyl-[acyl-carrier protein] <=> trans-Hex-2-enoyl-[acp] + H2O (R04954, EC 4.2.1.59). Catalysed by 3-hydroxyacyl-[acyl-carrier protein] dehydratase / trans-2-decenoyl-[acyl-carrier protein] isomerase: fabA; 3-hydroxyacyl-[acyl-carrier-protein] dehydratase: fabZ, OV14_3174.
Step 8: trans-Hex-2-enoyl-[acp] => Hexanoyl-[acp]. Hexanoyl-[acp] + NAD+ <=> trans-Hex-2-enoyl-[acp] + NADH + H+ (R04955, EC 1.3.1.9). Catalysed by enoyl-[acyl-carrier protein] reductase I: fabI2, fabI3, fabI1. Alternatively: Hexanoyl-[acp] + NADP+ <=> trans-Hex-2-enoyl-[acp] + NADPH + H+ (R04956, EC 1.3.1.10). Catalysed by enoyl-[acyl-carrier protein] reductase I: fabI2, fabI3, fabI1.
Step 9: Hexanoyl-[acp] + Malonyl-[acyl-carrier protein] => 3-Oxooctanoyl-[acp]. Hexanoyl-[acp] + Malonyl-[acyl-carrier protein] <=> 3-Oxooctanoyl-[acp] + CO2 + Acyl-carrier protein (R04957, EC 2.3.1.179, 2.3.1.41). Catalysed by 3-oxoacyl-[acyl-carrier-protein] synthase I: fabB; 3-oxoacyl-[acyl-carrier-protein] synthase II: OV14_2165, fabF2, OV14_3173, OV14_b0984.
Step 10: 3-Oxooctanoyl-[acp] => (3R)-3-Hydroxyoctanoyl-[acyl-carrier protein]. (3R)-3-Hydroxyoctanoyl-[acyl-carrier protein] + NADP+ <=> 3-Oxooctanoyl-[acp] + NADPH + H+ (R04536, EC 1.1.1.100). Catalysed by 3-oxoacyl-[acyl-carrier protein] reductase: OV14_0567, OV14_1271, OV14_1674, OV14_2163, OV14_3728, OV14_a1569, OV14_a1570, fabG2, OV14_a1847, OV14_b0047, OV14_b0578, idnO.
Step 11: (3R)-3-Hydroxyoctanoyl-[acyl-carrier protein] => trans-Oct-2-enoyl-[acp]. (3R)-3-Hydroxyoctanoyl-[acyl-carrier protein] <=> trans-Oct-2-enoyl-[acp] + H2O (R04537, EC 4.2.1.59). Catalysed by 3-hydroxyacyl-[acyl-carrier protein] dehydratase / trans-2-decenoyl-[acyl-carrier protein] isomerase: fabA; 3-hydroxyacyl-[acyl-carrier-protein] dehydratase: fabZ, OV14_3174.
Step 12: trans-Oct-2-enoyl-[acp] => Octanoyl-[acp]. Octanoyl-[acp] + NAD+ <=> trans-Oct-2-enoyl-[acp] + NADH + H+ (R04958, EC 1.3.1.9). Catalysed by enoyl-[acyl-carrier protein] reductase I: fabI2, fabI3, fabI1. Alternatively: Octanoyl-[acp] + NADP+ <=> trans-Oct-2-enoyl-[acp] + NADPH + H+ (R04959, EC 1.3.1.10). Catalysed by enoyl-[acyl-carrier protein] reductase I: fabI2, fabI3, fabI1.
Step 13: Octanoyl-[acp] + Malonyl-[acyl-carrier protein] => 3-Oxodecanoyl-[acp]. Octanoyl-[acp] + Malonyl-[acyl-carrier protein] <=> 3-Oxodecanoyl-[acp] + CO2 + Acyl-carrier protein (R04960, EC 2.3.1.179, 2.3.1.41). Catalysed by 3-oxoacyl-[acyl-carrier-protein] synthase I: fabB; 3-oxoacyl-[acyl-carrier-protein] synthase II: OV14_2165, fabF2, OV14_3173, OV14_b0984.
Step 14: 3-Oxodecanoyl-[acp] => (3R)-3-Hydroxydecanoyl-[acyl-carrier protein]. (3R)-3-Hydroxydecanoyl-[acyl-carrier protein] + NADP+ <=> 3-Oxodecanoyl-[acp] + NADPH (R04534, EC 1.1.1.100). Catalysed by 3-oxoacyl-[acyl-carrier protein] reductase: OV14_0567, OV14_1271, OV14_1674, OV14_2163, OV14_3728, OV14_a1569, OV14_a1570, fabG2, OV14_a1847, OV14_b0047, OV14_b0578, idnO.
Step 15: (3R)-3-Hydroxydecanoyl-[acyl-carrier protein] => trans-Dec-2-enoyl-[acp]. (3R)-3-Hydroxydecanoyl-[acyl-carrier protein] <=> trans-Dec-2-enoyl-[acp] + H2O (R04535, EC 4.2.1.59). Catalysed by 3-hydroxyacyl-[acyl-carrier protein] dehydratase / trans-2-decenoyl-[acyl-carrier protein] isomerase: fabA; 3-hydroxyacyl-[acyl-carrier-protein] dehydratase: fabZ, OV14_3174.
Step 16: trans-Dec-2-enoyl-[acp] => Decanoyl-[acp]. Decanoyl-[acp] + NAD+ <=> trans-Dec-2-enoyl-[acp] + NADH + H+ (R04961, EC 1.3.1.9). Catalysed by enoyl-[acyl-carrier protein] reductase I: fabI2, fabI3, fabI1. Alternatively: Decanoyl-[acp] + NADP+ <=> trans-Dec-2-enoyl-[acp] + NADPH + H+ (R04962, EC 1.3.1.10). Catalysed by enoyl-[acyl-carrier protein] reductase I: fabI2, fabI3, fabI1.
Step 17: Decanoyl-[acp] + Malonyl-[acyl-carrier protein] => 3-Oxododecanoyl-[acp]. Decanoyl-[acp] + Malonyl-[acyl-carrier protein] <=> 3-Oxododecanoyl-[acp] + CO2 + Acyl-carrier protein (R04963, EC 2.3.1.179, 2.3.1.41). Catalysed by 3-oxoacyl-[acyl-carrier-protein] synthase I: fabB; 3-oxoacyl-[acyl-carrier-protein] synthase II: OV14_2165, fabF2, OV14_3173, OV14_b0984.
Step 18: 3-Oxododecanoyl-[acp] => (3R)-3-Hydroxydodecanoyl-[acyl-carrier protein]. (3R)-3-Hydroxydodecanoyl-[acyl-carrier protein] + NADP+ <=> 3-Oxododecanoyl-[acp] + NADPH + H+ (R04964, EC 1.1.1.100). Catalysed by 3-oxoacyl-[acyl-carrier protein] reductase: OV14_0567, OV14_1271, OV14_1674, OV14_2163, OV14_3728, OV14_a1569, OV14_a1570, fabG2, OV14_a1847, OV14_b0047, OV14_b0578, idnO.
Step 19: (3R)-3-Hydroxydodecanoyl-[acyl-carrier protein] => trans-Dodec-2-enoyl-[acp]. (3R)-3-Hydroxydodecanoyl-[acyl-carrier protein] <=> trans-Dodec-2-enoyl-[acp] + H2O (R04965, EC 4.2.1.59). Catalysed by 3-hydroxyacyl-[acyl-carrier protein] dehydratase / trans-2-decenoyl-[acyl-carrier protein] isomerase: fabA; 3-hydroxyacyl-[acyl-carrier-protein] dehydratase: fabZ, OV14_3174.
Step 20: trans-Dodec-2-enoyl-[acp] => Dodecanoyl-[acyl-carrier protein]. Dodecanoyl-[acyl-carrier protein] + NAD+ <=> trans-Dodec-2-enoyl-[acp] + NADH + H+ (R04724, EC 1.3.1.9). Catalysed by enoyl-[acyl-carrier protein] reductase I: fabI2, fabI3, fabI1. Alternatively: Dodecanoyl-[acyl-carrier protein] + NADP+ <=> trans-Dodec-2-enoyl-[acp] + NADPH + H+ (R04725, EC 1.3.1.10). Catalysed by enoyl-[acyl-carrier protein] reductase I: fabI2, fabI3, fabI1.
Step 21: Dodecanoyl-[acyl-carrier protein] + Malonyl-[acyl-carrier protein] => 3-Oxotetradecanoyl-[acp]. Dodecanoyl-[acyl-carrier protein] + Malonyl-[acyl-carrier protein] <=> 3-Oxotetradecanoyl-[acp] + CO2 + Acyl-carrier protein (R04726, EC 2.3.1.179, 2.3.1.41). Catalysed by 3-oxoacyl-[acyl-carrier-protein] synthase I: fabB; 3-oxoacyl-[acyl-carrier-protein] synthase II: OV14_2165, fabF2, OV14_3173, OV14_b0984.
Step 22: 3-Oxotetradecanoyl-[acp] => (3R)-3-Hydroxytetradecanoyl-[acyl-carrier protein]. (3R)-3-Hydroxytetradecanoyl-[acyl-carrier protein] + NADP+ <=> 3-Oxotetradecanoyl-[acp] + NADPH + H+ (R04566, EC 1.1.1.100). Catalysed by 3-oxoacyl-[acyl-carrier protein] reductase: OV14_0567, OV14_1271, OV14_1674, OV14_2163, OV14_3728, OV14_a1569, OV14_a1570, fabG2, OV14_a1847, OV14_b0047, OV14_b0578, idnO.
Step 23: (3R)-3-Hydroxytetradecanoyl-[acyl-carrier protein] => trans-Tetradec-2-enoyl-[acp]. (3R)-3-Hydroxytetradecanoyl-[acyl-carrier protein] <=> trans-Tetradec-2-enoyl-[acp] + H2O (R04568, EC 4.2.1.59). Catalysed by 3-hydroxyacyl-[acyl-carrier protein] dehydratase / trans-2-decenoyl-[acyl-carrier protein] isomerase: fabA; 3-hydroxyacyl-[acyl-carrier-protein] dehydratase: fabZ, OV14_3174.
Step 24: trans-Tetradec-2-enoyl-[acp] => Tetradecanoyl-[acp]. Tetradecanoyl-[acp] + NAD+ <=> trans-Tetradec-2-enoyl-[acp] + NADH + H+ (R04966, EC 1.3.1.9). Catalysed by enoyl-[acyl-carrier protein] reductase I: fabI2, fabI3, fabI1. Alternatively: Tetradecanoyl-[acp] + NADP+ <=> trans-Tetradec-2-enoyl-[acp] + NADPH + H+ (R04967, EC 1.3.1.10). Catalysed by enoyl-[acyl-carrier protein] reductase I: fabI2, fabI3, fabI1.
Step 25: Tetradecanoyl-[acp] + Malonyl-[acyl-carrier protein] => 3-Oxohexadecanoyl-[acp]. Tetradecanoyl-[acp] + Malonyl-[acyl-carrier protein] <=> 3-Oxohexadecanoyl-[acp] + CO2 + Acyl-carrier protein (R04968, EC 2.3.1.179, 2.3.1.41). Catalysed by 3-oxoacyl-[acyl-carrier-protein] synthase I: fabB; 3-oxoacyl-[acyl-carrier-protein] synthase II: OV14_2165, fabF2, OV14_3173, OV14_b0984.
Step 26: 3-Oxohexadecanoyl-[acp] => (3R)-3-Hydroxypalmitoyl-[acyl-carrier protein]. (3R)-3-Hydroxypalmitoyl-[acyl-carrier protein] + NADP+ <=> 3-Oxohexadecanoyl-[acp] + NADPH + H+ (R04543, EC 1.1.1.100). Catalysed by 3-oxoacyl-[acyl-carrier protein] reductase: OV14_0567, OV14_1271, OV14_1674, OV14_2163, OV14_3728, OV14_a1569, OV14_a1570, fabG2, OV14_a1847, OV14_b0047, OV14_b0578, idnO.
Step 27: (3R)-3-Hydroxypalmitoyl-[acyl-carrier protein] => trans-Hexadec-2-enoyl-[acp]. (3R)-3-Hydroxypalmitoyl-[acyl-carrier protein] <=> trans-Hexadec-2-enoyl-[acp] + H2O (R04544, EC 4.2.1.59). Catalysed by 3-hydroxyacyl-[acyl-carrier protein] dehydratase / trans-2-decenoyl-[acyl-carrier protein] isomerase: fabA; 3-hydroxyacyl-[acyl-carrier-protein] dehydratase: fabZ, OV14_3174.
Step 28: trans-Hexadec-2-enoyl-[acp] => Hexadecanoyl-[acp]. Hexadecanoyl-[acp] + NAD+ <=> trans-Hexadec-2-enoyl-[acp] + NADH + H+ (R04969, EC 1.3.1.9). Catalysed by enoyl-[acyl-carrier protein] reductase I: fabI2, fabI3, fabI1. Alternatively: Hexadecanoyl-[acp] + NADP+ <=> trans-Hexadec-2-enoyl-[acp] + NADPH + H+ (R04970, EC 1.3.1.10). Catalysed by enoyl-[acyl-carrier protein] reductase I: fabI2, fabI3, fabI1.

Fatty acid biosynthesis, initiation (module M00082, complete in this genome):
Step 1: Acetyl-CoA => Malonyl-CoA. ATP + Acetyl-CoA + HCO3- <=> ADP + Orthophosphate + Malonyl-CoA (R00742, EC 6.4.1.2). Catalysed by acetyl-CoA carboxylase, biotin carboxylase subunit: accB (OV14_2374), accB (OV14_a1562); acetyl-CoA carboxylase carboxyl transferase subunit alpha: accA (OV14_0142); acetyl-CoA carboxylase carboxyl transferase subunit beta: accD (OV14_0909); acetyl-CoA carboxylase biotin carboxyl carrier protein: accC2 (OV14_2375).
Step 2: Malonyl-CoA => Malonyl-[acyl-carrier protein]. Malonyl-CoA + Acyl-carrier protein <=> CoA + Malonyl-[acyl-carrier protein] (R01626, EC 2.3.1.39). Catalysed by [acyl-carrier-protein] S-malonyltransferase: OV14_2162.
Step 3: From the substrate of step 1: Acetyl-CoA => Acetyl-[acyl-carrier protein]. Reaction R01624. No gene is listed for this step.
Step 4: Acetyl-[acyl-carrier protein] + Malonyl-[acyl-carrier protein] => Acetoacetyl-[acp]. Reaction R04355 (fabB, OV14_2165, fabF2, OV14_3173, OV14_b0984), as in step 1 of module M00083.
- Alternative to steps 3-4: Acetyl-CoA + Malonyl-[acyl-carrier protein] => Acetoacetyl-[acp]. Acetyl-CoA + Malonyl-[acyl-carrier protein] <=> Acetoacetyl-[acp] + CoA + CO2 (R10707, EC 2.3.1.180). Catalysed by 3-oxoacyl-[acyl-carrier-protein] synthase III: fabH2 (OV14_2258), fabH1 (OV14_b0933).

beta-Oxidation (module M00087, partly present):
Step 1: Palmitoyl-CoA => trans-Hexadec-2-enoyl-CoA. Palmitoyl-CoA + FAD <=> trans-Hexadec-2-enoyl-CoA + FADH2 (R01279, EC 1.3.8.7). Catalysed by acyl-CoA dehydrogenase: OV14_3673, OV14_a0979, OV14_b1282.
Step 2: trans-Hexadec-2-enoyl-CoA <=> (S)-3-Hydroxyhexadecanoyl-CoA. (S)-3-Hydroxyhexadecanoyl-CoA <=> trans-Hexadec-2-enoyl-CoA + H2O (R04738, EC 4.2.1.17). Catalysed by enoyl-CoA hydratase: OV14_1277; 3-hydroxyacyl-CoA dehydrogenase / enoyl-CoA hydratase / 3-hydroxybutyryl-CoA epimerase: fadB (OV14_1457).
Step 3: (S)-3-Hydroxyhexadecanoyl-CoA <=> 3-Oxopalmitoyl-CoA. (S)-3-Hydroxyhexadecanoyl-CoA + NAD+ <=> 3-Oxopalmitoyl-CoA + NADH + H+ (R04737, EC 1.1.1.35). Catalysed by 3-hydroxyacyl-CoA dehydrogenase / enoyl-CoA hydratase / 3-hydroxybutyryl-CoA epimerase: fadB; 3-hydroxyacyl-CoA dehydrogenase: OV14_a0981.
Step 4: 3-Oxopalmitoyl-CoA <=> Tetradecanoyl-CoA + Acetyl-CoA. Reaction R03991. No gene is listed for this step.
Step 5: Tetradecanoyl-CoA => trans-Tetradec-2-enoyl-CoA. Tetradecanoyl-CoA + FAD <=> trans-Tetradec-2-enoyl-CoA + FADH2 (R03990, EC 1.3.8.7). Catalysed by acyl-CoA dehydrogenase: OV14_3673, OV14_a0979, OV14_b1282.
Step 6: trans-Tetradec-2-enoyl-CoA <=> (S)-3-Hydroxytetradecanoyl-CoA. (S)-3-Hydroxytetradecanoyl-CoA <=> trans-Tetradec-2-enoyl-CoA + H2O (R04740, EC 4.2.1.17). Catalysed by enoyl-CoA hydratase: OV14_1277; 3-hydroxyacyl-CoA dehydrogenase / enoyl-CoA hydratase / 3-hydroxybutyryl-CoA epimerase: fadB.
Step 7: (S)-3-Hydroxytetradecanoyl-CoA <=> 3-Oxotetradecanoyl-CoA. (S)-3-Hydroxytetradecanoyl-CoA + NAD+ <=> 3-Oxotetradecanoyl-CoA + NADH (R04739, EC 1.1.1.35). Catalysed by 3-hydroxyacyl-CoA dehydrogenase / enoyl-CoA hydratase / 3-hydroxybutyryl-CoA epimerase: fadB; 3-hydroxyacyl-CoA dehydrogenase: OV14_a0981.
Step 8: 3-Oxotetradecanoyl-CoA <=> Lauroyl-CoA + Acetyl-CoA. Reaction R03858. No gene is listed for this step.
Step 9: Lauroyl-CoA => 2-trans-Dodecenoyl-CoA. Lauroyl-CoA + FAD <=> 2-trans-Dodecenoyl-CoA + FADH2 (R03857, EC 1.3.8.7). Catalysed by acyl-CoA dehydrogenase: OV14_3673, OV14_a0979, OV14_b1282.
Step 10: 2-trans-Dodecenoyl-CoA <=> (S)-3-Hydroxydodecanoyl-CoA. (S)-3-Hydroxydodecanoyl-CoA <=> 2-trans-Dodecenoyl-CoA + H2O (R04170, EC 4.2.1.17). Catalysed by enoyl-CoA hydratase: OV14_1277; 3-hydroxyacyl-CoA dehydrogenase / enoyl-CoA hydratase / 3-hydroxybutyryl-CoA epimerase: fadB.
Step 11: (S)-3-Hydroxydodecanoyl-CoA <=> 3-Oxododecanoyl-CoA. (S)-3-Hydroxydodecanoyl-CoA + NAD+ <=> 3-Oxododecanoyl-CoA + NADH + H+ (R04741, EC 1.1.1.35). Catalysed by 3-hydroxyacyl-CoA dehydrogenase / enoyl-CoA hydratase / 3-hydroxybutyryl-CoA epimerase: fadB; 3-hydroxyacyl-CoA dehydrogenase: OV14_a0981.
Step 12: 3-Oxododecanoyl-CoA <=> Decanoyl-CoA + Acetyl-CoA. Reaction R04742. No gene is listed for this step.
Step 13: Decanoyl-CoA => trans-Dec-2-enoyl-CoA. Decanoyl-CoA + FAD <=> trans-Dec-2-enoyl-CoA + FADH2 (R04754, EC 1.3.8.7). Catalysed by acyl-CoA dehydrogenase: OV14_3673, OV14_a0979, OV14_b1282.
Step 14: trans-Dec-2-enoyl-CoA <=> (S)-Hydroxydecanoyl-CoA. (S)-Hydroxydecanoyl-CoA <=> trans-Dec-2-enoyl-CoA + H2O (R04744, EC 4.2.1.17). Catalysed by enoyl-CoA hydratase: OV14_1277; 3-hydroxyacyl-CoA dehydrogenase / enoyl-CoA hydratase / 3-hydroxybutyryl-CoA epimerase: fadB.
Step 15: (S)-Hydroxydecanoyl-CoA <=> 3-Oxodecanoyl-CoA. (S)-Hydroxydecanoyl-CoA + NAD+ <=> 3-Oxodecanoyl-CoA + NADH + H+ (R04743, EC 1.1.1.35). Catalysed by 3-hydroxyacyl-CoA dehydrogenase: OV14_a0981.
Step 16: 3-Oxodecanoyl-CoA <=> Octanoyl-CoA + Acetyl-CoA. Reaction R03778. No gene is listed for this step.
Step 17: Octanoyl-CoA => trans-Oct-2-enoyl-CoA. Octanoyl-CoA + FAD <=> trans-Oct-2-enoyl-CoA + FADH2 (R03777, EC 1.3.8.7). Catalysed by acyl-CoA dehydrogenase: OV14_3673, OV14_a0979, OV14_b1282.
Step 18: trans-Oct-2-enoyl-CoA <=> (S)-3-Hydroxyoctanoyl-CoA. (S)-3-Hydroxyoctanoyl-CoA <=> trans-Oct-2-enoyl-CoA + H2O (R04746, EC 4.2.1.17). Catalysed by enoyl-CoA hydratase: OV14_1277; 3-hydroxyacyl-CoA dehydrogenase / enoyl-CoA hydratase / 3-hydroxybutyryl-CoA epimerase: fadB.
Step 19: (S)-3-Hydroxyoctanoyl-CoA <=> 3-Oxooctanoyl-CoA. (S)-3-Hydroxyoctanoyl-CoA + NAD+ <=> 3-Oxooctanoyl-CoA + NADH + H+ (R04745, EC 1.1.1.35). Catalysed by 3-hydroxyacyl-CoA dehydrogenase / enoyl-CoA hydratase / 3-hydroxybutyryl-CoA epimerase: fadB; 3-hydroxyacyl-CoA dehydrogenase: OV14_a0981.
Step 20: 3-Oxooctanoyl-CoA <=> Hexanoyl-CoA + Acetyl-CoA. Reaction R04747. No gene is listed for this step.
Step 21: Hexanoyl-CoA => trans-Hex-2-enoyl-CoA. Hexanoyl-CoA + FAD <=> trans-Hex-2-enoyl-CoA + FADH2 (R04751, EC 1.3.8.7). Catalysed by acyl-CoA dehydrogenase: OV14_3673, OV14_a0979, OV14_b1282.
Step 22: trans-Hex-2-enoyl-CoA <=> (S)-Hydroxyhexanoyl-CoA. (S)-Hydroxyhexanoyl-CoA <=> trans-Hex-2-enoyl-CoA + H2O (R04749, EC 4.2.1.17). Catalysed by enoyl-CoA hydratase: OV14_1277; 3-hydroxyacyl-CoA dehydrogenase / enoyl-CoA hydratase / 3-hydroxybutyryl-CoA epimerase: fadB.
Step 23: (S)-Hydroxyhexanoyl-CoA <=> 3-Oxohexanoyl-CoA. (S)-Hydroxyhexanoyl-CoA + NAD+ <=> 3-Oxohexanoyl-CoA + NADH + H+ (R04748, EC 1.1.1.35). Catalysed by 3-hydroxyacyl-CoA dehydrogenase / enoyl-CoA hydratase / 3-hydroxybutyryl-CoA epimerase: fadB; 3-hydroxyacyl-CoA dehydrogenase: OV14_a0981.
Step 24: 3-Oxohexanoyl-CoA <=> Butanoyl-CoA + Acetyl-CoA. Acetyl-CoA + Butanoyl-CoA <=> CoA + 3-Oxohexanoyl-CoA (R01177, EC 2.3.1.9). Catalysed by acetyl-CoA C-acetyltransferase: OV14_0462, OV14_0785, fadA (OV14_1459), OV14_1823.
Step 25: Butanoyl-CoA <=> Crotonoyl-CoA. Butanoyl-CoA + FAD <=> FADH2 + Crotonoyl-CoA (R01175, EC 1.3.8.7). Catalysed by acyl-CoA dehydrogenase: OV14_3673, OV14_a0979, OV14_b1282.
Step 26: Crotonoyl-CoA <=> (S)-3-Hydroxybutanoyl-CoA. (S)-3-Hydroxybutanoyl-CoA <=> Crotonoyl-CoA + H2O (R03026, EC 4.2.1.17). Catalysed by enoyl-CoA hydratase: OV14_1277; 3-hydroxyacyl-CoA dehydrogenase / enoyl-CoA hydratase / 3-hydroxybutyryl-CoA epimerase: fadB.
Step 27: (S)-3-Hydroxybutanoyl-CoA <=> Acetoacetyl-CoA. (S)-3-Hydroxybutanoyl-CoA + NAD+ <=> Acetoacetyl-CoA + NADH + H+ (R01975, EC 1.1.1.35). Catalysed by 3-hydroxyacyl-CoA dehydrogenase / enoyl-CoA hydratase / 3-hydroxybutyryl-CoA epimerase: fadB; 3-hydroxyacyl-CoA dehydrogenase: OV14_a0981.
Step 28: Acetoacetyl-CoA <=> Acetyl-CoA. 2 Acetyl-CoA <=> CoA + Acetoacetyl-CoA (R00238, EC 2.3.1.9). Catalysed by acetyl-CoA C-acetyltransferase: OV14_0462, OV14_0785, fadA, OV14_1823.

Further reactions:
- Hexadecanoic acid => Palmitoyl-CoA. ATP + Hexadecanoic acid + CoA <=> AMP + Palmitoyl-CoA + Diphosphate (R01280, EC 6.2.1.3). Catalysed by long-chain-fatty-acid---CoA ligase: fadD (OV14_1409).
- Hexadecanoyl-[acp] => 3-Oxostearoyl-[acp]. Hexadecanoyl-[acp] + Malonyl-[acyl-carrier protein] <=> 3-Oxostearoyl-[acp] + Acyl-carrier protein + CO2 (R07762, EC 2.3.1.179, 2.3.1.41). Catalysed by 3-oxoacyl-[acyl-carrier-protein] synthase I: fabB; 3-oxoacyl-[acyl-carrier-protein] synthase II: OV14_2165, fabF2, OV14_3173, OV14_b0984.
- 3-Oxostearoyl-[acp] => (3R)-3-Hydroxyoctadecanoyl-[acyl-carrier protein]. 3-Oxostearoyl-[acp] + NADPH + H+ <=> (3R)-3-Hydroxyoctadecanoyl-[acyl-carrier protein] + NADP+ (R07763, EC 1.1.1.100). Catalysed by 3-oxoacyl-[acyl-carrier protein] reductase: OV14_0567, OV14_1271, OV14_1674, OV14_2163, OV14_3728, OV14_a1569, OV14_a1570, fabG2, OV14_a1847, OV14_b0047, OV14_b0578, idnO.
- (3R)-3-Hydroxyoctadecanoyl-[acyl-carrier protein] => (2E)-Octadecenoyl-[acp]. (3R)-3-Hydroxyoctadecanoyl-[acyl-carrier protein] <=> (2E)-Octadecenoyl-[acp] + H2O (R07764, EC 2.3.1.-, 4.2.1.-). Catalysed by 3-hydroxyacyl-[acyl-carrier-protein] dehydratase: fabZ, OV14_3174.
- (2E)-Octadecenoyl-[acp] => Octadecanoyl-[acyl-carrier protein]. (2E)-Octadecenoyl-[acp] + NADH + H+ <=> Octadecanoyl-[acyl-carrier protein] + NAD+ (R07765, EC 1.3.1.9). Catalysed by enoyl-[acyl-carrier protein] reductase I: fabI2, fabI3, fabI1.

Modules complete in this genome:
- beta-Oxidation, acyl-CoA synthesis (M00086)
- Fatty acid biosynthesis, initiation (M00082)
- Fatty acid biosynthesis, elongation (M00083)
